Organism: Mus musculus
Category: Metabolic
Propagated by homology from PW041599

Summary:
A triglyceride (TG, triacylglycerol, TAG, or triacylglyceride) is an ester derived from glycerol and three fatty acids. Triglycerides are the main constituents of body fat in humans and other animals, as well as vegetable fat. They are also present in the blood to enable the bidirectional transference of adipose fat and blood glucose from the liver, and are a major component of human skin oils. (Wikipedia) De novo biosynthesis of triglycerides is also known as the phosphatidic acid pathway, and it is mainly associated with the liver and adipose tissue. All membrane-localized enzymes are coloured dark green in the image. First, dihydroxyacetone phosphate (or glycerone phosphate) from glycolysis is used by the cytosolic enzyme glycerol-3-phosphate dehydrogenase [NAD(+)] to synthesize sn-glycerol 3-phosphate. Second, the mitochondrial outer membrane enzyme glycerol-3-phosphate acyltransferase esterifies an acyl-group to the sn-1 position of sn-glycerol 3-phosphate to form 1-acyl-sn-glycerol 3-phosphate (lysophosphatidic acid or LPA). The next three steps are localized to the endoplasmic reticulum membrane. The enzyme 1-acyl-sn-glycerol-3-phosphate acyltransferase converts LPA into phosphatidic acid (1,2-diacyl-sn-glycerol 3-phosphate) by esterifying an acyl-group to the sn-2 position of the glycerol backbone. Next, magnesium-dependent phosphatidate phosphatase catalyzes the conversion of phosphatidic acid into diacylglycerol. Last, the enzyme diacylglycerol O-acyltransferase synthesizes triacylglycerol from diacylglycerol and a fatty acyl-CoA.

Proteins:
Glycerol-3-phosphate dehydrogenase [NAD(+)], cytoplasmic (Gpd1, P13707)

Metabolites:
Anteisoheneicosanoyl-CoA; Coenzyme A; DG(i-20:0/i-24:0/0:0); Dihydroxyacetone phosphate; Glycerol 3-phosphate; Hydrogen Ion; Isoeicosanoyl-CoA; Isotetracosanoyl-CoA; LysoPA(i-20:0/0:0); NAD; NADH; PA(i-20:0/i-24:0); Phosphate; TG(i-20:0/i-24:0/a-21:0); Water

Reactions among these elements:
1. Dihydroxyacetone phosphate + NADH => Glycerol 3-phosphate + NAD; enzyme: Glycerol-3-phosphate dehydrogenase [NAD(+)], cytoplasmic (Gpd1)
2. Isoeicosanoyl-CoA + Glycerol 3-phosphate => Coenzyme A + LysoPA(i-20:0/0:0); enzyme: Glycerol-3-phosphate acyltransferase (Gpam)
3. LysoPA(i-20:0/0:0) + Isotetracosanoyl-CoA => Coenzyme A + PA(i-20:0/i-24:0); enzyme: 1-Acyl-sn-glycerol-3-phosphate acyltransferase (Agpat2)
4. PA(i-20:0/i-24:0) + Water => DG(i-20:0/i-24:0/0:0) + Phosphate; enzyme: Phosphatidate phosphatase (Lpin1)
5. DG(i-20:0/i-24:0/0:0) + Anteisoheneicosanoyl-CoA => TG(i-20:0/i-24:0/a-21:0) + Coenzyme A; enzyme: Diacylglycerol O-acyltransferase

Pathway: De Novo Triacylglycerol Biosynthesis TG(i-20:0/i-24:0/a-21:0) (PW149743)